AGORA2 Helicobacter pylori NQ4076: NAD metabolism
Organism: Helicobacter pylori NQ4076
15 reactions and 13 genes.
Reactions are grouped by the subsystem they have in other AGORA2 strains.

1. L-aspartate oxidase (ASPO5), EC 1.4.3.16
   L-aspartate + Fumarate → H+ + Iminoaspartate + Succinate  (cytoplasm)

2. quinolinate synthase (QULNS), EC 4.1.99.-
   Dihydroxyacetone phosphate + Iminoaspartate → 2 H2O + phosphate + quinolinate(2-)  (cytoplasm)
   Genes: WP_001141775.1 or DV70_RS08240

3. Nicotinate-Nucleotide Diphosphorylase (Carboxylating) (NNDPR), EC 2.4.2.19
   2 H+ + 5-Phospho-alpha-D-ribose 1-diphosphate + quinolinate(2-) → CO2 + Nicotinate D-ribonucleotide + Diphosphate  (cytoplasm)
   Genes: DV70_RS08235

4. Nicotinate-Nucleotide Adenylyltransferase (NNATr), EC 2.7.7.1, 2.7.7.18
   ATP + H+ + Nicotinate D-ribonucleotide → Deamino-NAD+ + Diphosphate  (cytoplasm)
   Genes: DV70_RS09245 or DV70_RS09245

5. NAD synthase (nh3) (NADS1), EC 6.3.1.5, 6.3.5.1
   ATP + Deamino-NAD+ + Ammonium → AMP + H+ + NAD+ + Diphosphate  (cytoplasm)
   Genes: DV70_RS04250

6. Deamino-NAD+ Nucleotidohydrolase (r0584), EC 3.6.1.9
   Deamino-NAD+ + H2O ⇌ AMP + 2 H+ + Nicotinate D-ribonucleotide  (cytoplasm)
   Genes: WP_000708971.1

7. Nicotinate-nucleotide dimethylbenzimidazole phosphoribosyltransferase (NNDMBRT), EC 2.4.2.21
   5,6-Dimethylbenzimidazole + Nicotinate D-ribonucleotide → N1-(5-Phospho-alpha-D-ribosyl)-5,6-dimethylbenzimidazole + H+ + Nicotinate  (cytoplasm)

8. NAPRTase (NAPRT), EC 2.4.2.11
   H+ + Nicotinate + 5-Phospho-alpha-D-ribose 1-diphosphate → Nicotinate D-ribonucleotide + Diphosphate  (cytoplasm)
   Genes: WP_000559388.1

9. nucleotide phosphatase (NP1_r), EC 2.4.2.1
   H+ + Nicotinate + alpha-D-Ribose 1-phosphate ⇌ Nicotinate D-ribonucleoside + phosphate  (cytoplasm)
   Genes: DV70_RS07465 or WP_000187670.1 or WP_000923117.1 or WP_000725477.1

10. NAD diphosphatase (NADDP), EC 3.6.1.22, 3.6.1.9
   H2O + NAD+ → AMP + 2 H+ + NMN  (cytoplasm)
   Genes: WP_000708971.1

11. nicotinamide-nucleotide adenylyltransferase (NMNAT), EC 2.7.7.1, 2.7.7.18
   ATP + H+ + NMN → NAD+ + Diphosphate  (cytoplasm)
   Genes: DV70_RS09245

12. NMN phosphatase (NMNPH), EC 3.1.3.2
   ADP + H+ + NMN → ATP + N-Ribosylnicotinamide  (cytoplasm)
   Genes: DV70_RS04405

13. Purine-Nucleoside Phosphorylase (PNP), EC 2.4.2.-, 2.4.2.1
   phosphate + N-Ribosylnicotinamide ⇌ H+ + Nicotinamide + alpha-D-Ribose 1-phosphate  (cytoplasm)
   Genes: DV70_RS07465 or WP_000725477.1 or WP_000923117.1 or WP_000187670.1

14. NAD Kinase (NADK), EC 2.7.1.23
   ATP + NAD+ → ADP + H+ + NADP+  (cytoplasm)
   Genes: DV70_RS09140

15. NAD kinase (dTTP) (NADK2), EC 2.7.1.23
   dTTP + NAD+ → dTDP + H+ + NADP+  (cytoplasm)
   Genes: DV70_RS09140

Genes: WP_000708971.1, DV70_RS09140, DV70_RS04250, WP_000559388.1, DV70_RS09245, DV70_RS04405, DV70_RS08235, DV70_RS07465, WP_000187670.1, WP_000923117.1, WP_000725477.1, WP_001141775.1, DV70_RS08240